A KEGG organism pathway
Organism: Arthrobacter sp. U41 (Prokaryotes > Bacteria > Actinomycetota > Arthrobacter)
The steps and any description are KEGG's general ones. This genome's genes are matched to them by orthology.

Reactions:
7-Methyl-3-oxo-6-octenoyl-CoA => 5-Methylhex-4-enoyl-CoA. 7-Methyl-3-oxo-6-octenoyl-CoA + CoA <=> 5-Methylhex-4-enoyl-CoA + Acetyl-CoA (R08091, EC 2.3.1.16). Catalysed by acetyl-CoA acyltransferase: ASPU41_13565.
(2E)-5-Methylhexa-2,4-dienoyl-CoA => 3-Hydroxy-5-methylhex-4-enoyl-CoA. (2E)-5-Methylhexa-2,4-dienoyl-CoA + H2O <=> 3-Hydroxy-5-methylhex-4-enoyl-CoA (R08093, EC 4.2.1.17). Catalysed by enoyl-CoA hydratase: ASPU41_08065.
5-Methyl-3-oxo-4-hexenoyl-CoA => 3-Methylcrotonyl-CoA. 5-Methyl-3-oxo-4-hexenoyl-CoA + CoA <=> 3-Methylcrotonyl-CoA + Acetyl-CoA (R08095, EC 2.3.1.16). Catalysed by acetyl-CoA acyltransferase: ASPU41_13565.
cis-2-Methyl-5-isopropylhexa-2,5-dienoyl-CoA => 3-Hydroxy-2,6-dimethyl-5-methylene-heptanoyl-CoA. cis-2-Methyl-5-isopropylhexa-2,5-dienoyl-CoA + H2O <=> 3-Hydroxy-2,6-dimethyl-5-methylene-heptanoyl-CoA (R06411, EC 4.2.1.17). Catalysed by enoyl-CoA hydratase: ASPU41_08065.
trans-2-Methyl-5-isopropylhexa-2,5-dienoyl-CoA => 3-Hydroxy-2,6-dimethyl-5-methylene-heptanoyl-CoA. trans-2-Methyl-5-isopropylhexa-2,5-dienoyl-CoA + H2O <=> 3-Hydroxy-2,6-dimethyl-5-methylene-heptanoyl-CoA (R06412, EC 4.2.1.17). Catalysed by enoyl-CoA hydratase: ASPU41_08065.
Links (R)-(+)-Citronellal and Citronellate. (R)-(+)-Citronellal + NAD+ + H2O <=> Citronellate + NADH + H+ (R08087, EC 1.2.1.-). Catalysed by citronellol/citronellal dehydrogenase: ASPU41_11645.
Links (S)-(-)-Citronellal and Citronellate. (S)-(-)-Citronellal + NAD+ + H2O <=> Citronellate + NADH + H+ (R08096, EC 1.2.1.-). Catalysed by citronellol/citronellal dehydrogenase: ASPU41_11645.
Links beta-Citronellol and (R)-(+)-Citronellal. beta-Citronellol + NAD+ <=> (R)-(+)-Citronellal + NADH + H+ (R10125, EC 1.1.1.-). Catalysed by citronellol/citronellal dehydrogenase: ASPU41_11645.
Links (-)-Citronellol and (S)-(-)-Citronellal. (-)-Citronellol + NAD+ <=> (S)-(-)-Citronellal + NADH + H+ (R10126, EC 1.1.1.-). Catalysed by citronellol/citronellal dehydrogenase: ASPU41_11645.

Name of this pathway: Pinene, camphor and geraniol degradation - Arthrobacter sp. U41
KEGG pathway aru00907
Class: Metabolism > Metabolism of terpenoids and polyketides
